One subsystem of AGORA 1.03 Microbacterium oleivorans NBRC 103075, a genome-scale metabolic model of Microbacterium oleivorans NBRC 103075: 30 reactions and 4 genes.

1. Glucosyltransferase IV, reversible
   phosphate + Sucrose <-> D-Fructose + D-Glucose 1-phosphate  (cytosol)
   Genes: g.241914.CDS.1380 or g.241914.CDS.1802

2. 3-Deoxy-D-manno-octulosonate synthase
   D-Arabinose + pyruvate -> 3-Deoxy-D-manno-2-octulosonate  (cytosol)
   Genes: unknown gene

3. 3-deoxy-manno-octulosonate cytidylyltransferase, EC 2.7.7.38
   CTP + 3-Deoxy-D-manno-2-octulosonate -> CMP-3-deoxy-D-manno-octulosonate + Diphosphate  (cytosol)
   Genes: g.241914.CDS.848

4. 3-deoxy-D-manno-octulosonic acid transferase
   CMP-3-deoxy-D-manno-octulosonate + KDO-lipid IV(A) <-> CMP + H+ + KDO(2)-lipid IV(A)  (cytosol)
   Genes: unknown gene

5. Endotoxin Synthesis (lauroyl transferase), EC 2.3.1.241
   Dodecanoyl-ACP (n-C12:0ACP) + KDO(2)-lipid IV(A) -> acyl carrier protein + KDO(2)-lipid IV(A) with laurate  (cytosol)
   Genes: unknown gene

6. Endotoxin Synthesis (myristoyl transferase), EC 2.3.1.243
   KDO(2)-lipid IV(A) with laurate + Myristoyl-ACP (n-C14:0ACP) -> acyl carrier protein + KDO(2)-lipid (A)  (cytosol)
   Genes: unknown gene

7. heptosyltransferase I (LPS core synthesis), EC 2.4
   ADP-L-glycero-D-manno-heptose + KDO(2)-lipid (A) -> ADP + H+ + heptosyl-kdo2-lipidA  (cytosol)
   Genes: unknown gene

8. heptosyltransferase II (LPS core synthesis), EC 2
   ADP-L-glycero-D-manno-heptose + heptosyl-kdo2-lipidA -> ADP + H+ + heptosyl-heptosyl-kdo2-lipidA  (cytosol)
   Genes: unknown gene

9. LPS heptose kinase I (LPS core synthesis)
   ATP + heptosyl-heptosyl-kdo2-lipidA -> ADP + H+ + phospho-heptosyl-heptosyl-kdo2-lipidA  (cytosol)
   Genes: unknown gene

10. heptosyltransferase III (LPS core synthesis)
   ADP-L-glycero-D-manno-heptose + phospho-heptosyl-heptosyl-kdo2-lipidA -> ADP + H+ + heptosyl-phospho-heptosyl-heptosyl-kdo2-lipidA  (cytosol)
   Genes: unknown gene

11. LPS heptose kinase II (LPS core synthesis)
   ATP + heptosyl-phospho-heptosyl-heptosyl-kdo2-lipidA -> ADP + H+ + phospho-heptosyl-phospho-heptosyl-heptosyl-kdo2-lipidA  (cytosol)
   Genes: unknown gene

12. 3-deoxy-D-manno-octulosonic acid transferase III (LPS core biosynthesis)
   CMP-3-deoxy-D-manno-octulosonate + phospho-heptosyl-phospho-heptosyl-heptosyl-kdo2-lipidA -> CMP + H+ + kdo-phospho-heptosyl-phospho-heptosyl-heptosyl-kdo2-lipidA  (cytosol)
   Genes: unknown gene

13. rhamnosyltransferase I (LPS core biosynthesis)
   dTDP-L-rhamnose + kdo-phospho-heptosyl-phospho-heptosyl-heptosyl-kdo2-lipidA -> dTDP + H+ + inner core oligosaccharide lipid A (E coli)  (cytosol)
   Genes: unknown gene

14. glucosyltransferase I (LPS core synthesis)
   inner core oligosaccharide lipid A (E coli) + UDPglucose -> glucosyl-inner core oligosaccharide lipid A + H+ + UDP  (cytosol)
   Genes: unknown gene

15. galactosyltransferase I (LPS core synthesis)
   glucosyl-inner core oligosaccharide lipid A + UDPglucose -> galactosyl-glucosyl-inner core oligosaccharide lipid A + H+ + UDP  (cytosol)
   Genes: unknown gene

16. glucosyltransferase II (LPS core synthesis)
   galactosyl-glucosyl-inner core oligosaccharide lipid A + UDPglucose -> glucosyl-galactosyl-glucosyl-inner core oligosaccharide lipid A + H+ + UDP  (cytosol)
   Genes: unknown gene

17. glucosyltransferase III (LPS core synthesis)
   glucosyl-galactosyl-glucosyl-inner core oligosaccharide lipid A + UDPglucose -> glucosyl-glucosyl-galactosyl-glucosyl-inner core oligosaccharide lipid A + H+ + UDP  (cytosol)
   Genes: unknown gene

18. heptosyltransferase IV (LPS core synthesis), EC 2.4.1.56
   ADP-L-glycero-D-manno-heptose + glucosyl-glucosyl-galactosyl-glucosyl-inner core oligosaccharide lipid A -> ADP + core oligosaccharide lipid A + H+  (cytosol)
   Genes: unknown gene

19. 3-deoxy-D-manno-octulosonic acid transferase, EC 2.4.99.12
   CMP-3-deoxy-D-manno-octulosonate + 2,3,23-Tetrakis(beta-hydroxymyristoyl)-D-glucosaminyl-1,6-beta-D-glucosamine 1,4-bisphosphate -> CMP + H+ + KDO-lipid IV(A)  (cytosol)
   Genes: unknown gene

20. sedoheptulose 7-phosphate isomerase (reversible)
   Sedoheptulose 7-phosphate <-> D-Glycero-D-manno-heptose 7-phosphate  (cytosol)
   Genes: unknown gene

21. D-glycero-D-manno-heptose 7-phosphate kinase
   ATP + D-Glycero-D-manno-heptose 7-phosphate -> ADP + D-Glycero-D-manno-heptose 1,7-bisphosphate + H+  (cytosol)
   Genes: unknown gene

22. D-glycero-D-manno-heptose 1,7-bisphosphate phosphatase
   D-Glycero-D-manno-heptose 1,7-bisphosphate + H2O -> D-Glycero-D-manno-heptose 1-phosphate + phosphate  (cytosol)
   Genes: unknown gene

23. D-glycero-D-manno-hepose 1-phosphate adenyltransferase, EC 2.7.7.70
   ATP + D-Glycero-D-manno-heptose 1-phosphate + H+ -> ADP-D-glycero-D-manno-heptose + Diphosphate  (cytosol)
   Genes: unknown gene

24. ADP-D-glycero-D-manno-heptose epimerase, EC 5.1.3.20
   ADP-D-glycero-D-manno-heptose -> ADP-L-glycero-D-manno-heptose  (cytosol)
   Genes: unknown gene

25. dTDP-4-dehydrorhamnose reductase, reversible
   dTDP-4-dehydro-6-deoxy-L-mannose(2-) + H+ + NADPH <-> dTDP-L-rhamnose + NADP+  (cytosol)
   Genes: g.241914.CDS.383 or g.241914.CDS.383

26. UDP-3-O-acetylglucosamine deacetylase, EC 3.5.1.108
   H2O + UDP-3-O-(3-hydroxytetradecanoyl)-N-acetylglucosamine -> acetate + UDP-3-O-(3-hydroxytetradecanoyl)-D-glucosamine  (cytosol)
   Genes: unknown gene

27. UDP-3-O-(3-hydroxymyristoyl)glucosamine acyltransferase, EC 2.3.1.191
   (R)-3-Hydroxytetradecanoyl-[acyl-carrier protein] + UDP-3-O-(3-hydroxytetradecanoyl)-D-glucosamine -> acyl carrier protein + H+ + UDP-2,3-bis(3-hydroxytetradecanoyl)glucosamine  (cytosol)
   Genes: unknown gene

28. Lipid A disaccaride synthase, EC 2.4.1.182
   2,3-Bis(3-hydroxytetradecanoyl)-beta-D-glucosaminyl 1-phosphate + UDP-2,3-bis(3-hydroxytetradecanoyl)glucosamine -> H+ + Lipid A Disaccharide + UDP  (cytosol)
   Genes: unknown gene

29. Tetraacyldisaccharide 4kinase, EC 2.7.1.130
   ATP + Lipid A Disaccharide -> ADP + H+ + 2,3,23-Tetrakis(beta-hydroxymyristoyl)-D-glucosaminyl-1,6-beta-D-glucosamine 1,4-bisphosphate  (cytosol)
   Genes: unknown gene

30. UDP-sugar hydrolase, EC 3.6.1.54
   H2O + UDP-2,3-bis(3-hydroxytetradecanoyl)glucosamine -> 2 H+ + 2,3-Bis(3-hydroxytetradecanoyl)-beta-D-glucosaminyl 1-phosphate + UMP  (cytosol)
   Genes: unknown gene

Subsystem: Lipopolysaccharide biosynthesis